One subsystem of AGORA2 Hafnia alvei FB1, a genome-scale metabolic model of Hafnia alvei FB1, version 2.01: 5 reactions and 2 genes.
Reactions are grouped by the subsystem they have in other AGORA2 strains.

1. carbamate hydro-lyase, EC 4.2.1.104
   Cyanate + Water -> Carbamate  (cytoplasm)
   Genes: AT03_RS11385

2. carbamate hydro-lyase, EC 4.2.1.104
   Carbamate + 2 proton <-> Carbon dioxide + Ammonium  (cytoplasm)
   Genes: AT03_RS11385

3. Cyanate C-N-lyase
   Cyanate + proton + Bicarbonate <-> Carbamate + Carbon dioxide  (cytoplasm)
   Genes: AT03_RS11385

4. nitric oxide dioxygenase, EC 1.14.12.17
   Nicotinamide adenine dinucleotide - reduced + 2 Nitric oxide + 2 O2 -> proton + Nicotinamide adenine dinucleotide + 2 Nitrate  (cytoplasm)
   Genes: AT03_RS05285

5. nitric oxide dioxygenase, EC 1.14.12.17
   Nicotinamide adenine dinucleotide phosphate - reduced + 2 Nitric oxide + 2 O2 -> proton + Nicotinamide adenine dinucleotide phosphate + 2 Nitrate  (cytoplasm)
   Genes: AT03_RS05285

Subsystem: Nitrogen metabolism